One subsystem of Gut microbiome atlas model msp_1432, a genome-scale metabolic model of Citrobacter koseri (metagenomic species pangenome msp_1432): 9 reactions.
The model file names no subsystems; reactions are grouped by the subsystem or pathway that their identifiers have in BiGG, VMH, KEGG or MetaCyc, so a group may be only a fragment of its pathway.

- ATP + Toxopyrimidine => ADP + 4-Amino-5-phosphomethyl-2-methylpyrimidine in the cytosol. ATP:4-amino-5-hydroxymethyl-2-methylpyrimidine 5-phosphotransferase (EC 2.7.1.49), no gene assigned.
- ATP + 4-Amino-5-phosphomethyl-2-methylpyrimidine <=> ADP + 4-Amino-2-methyl-5-diphosphomethylpyrimidine in the cytosol. ATP:4-amino-2-methyl-5-phosphomethylpyrimidine phosphotransferase (EC 2.7.4.7), no gene assigned.
- H+ + 4-Methyl-5--2-phosphoethyl-thiazole + 4-Amino-2-methyl-5-diphosphomethylpyrimidine <=> PPi + Thiamine phosphate in the cytosol. 2-Methyl-4-amino-5-hydroxymethylpyrimidine-diphosphate:4-methyl-5- (EC 2.5.1.3), no gene assigned.
- H2O + Thiamine phosphate => Phosphate + H+ + Thiamin in the cytosol. thiamin phosphatase, extracellular (EC 3.1.3.-, 3.1.3.2), no gene assigned.
- ATP + Thiamin => AMP + TPP in the cytosol. ATP:thiamin pyrophosphotransferase (EC 2.7.6.2), no gene assigned.
- H2O + TPP => Phosphate + H+ + Thiamine phosphate in the cytosol. Thiamin diphosphate phosphohydrolase (EC 3.6.1.15), no gene assigned.
- ATP + 4-Methyl-5--2-hydroxyethyl-thiazole => ADP + 4-Methyl-5--2-phosphoethyl-thiazole in the cytosol. ATP:4-methyl-5-(2-hydroxyethyl)-thiazole 2-phosphotransferase (EC 2.7.1.50), no gene assigned.
- Pyruvate + H+ + Glyceraldehyde3-phosphate => CO2 + 1-deoxy-D-xylulose5-phosphate in the cytosol. 1-Deoxy-D-xylulose-5-phosphate pyruvate-lyase (carboxylating) (EC 2.2.1.7), no gene assigned.
- L-Cysteine + C15811 <=> L-Alanine + C15812 in the cytosol. L-cysteine:[ThiI] sulfurtransferase (EC 2.8.1.7), no gene assigned.

Subsystem: Thiamine metabolism